draft (petemeng/metagenomics-best-practices), a genome-scale metabolic model of an organism or community that the file does not name: subsystems with one or two reactions
The model file names no subsystems; reactions are grouped by the subsystem or pathway that their identifiers have in BiGG, VMH, KEGG or MetaCyc, so a group may be only a fragment of its pathway.

1 2 Propanediol Catabolism
- (R)-Propane-1,2-diol -> H2O + Propanal in the cytosol. R Propane 1 2 diol dehydratase, no gene assigned.
- H+ + NADH + Propanal <-> NAD+ + 1-Propanol in the cytosol. Alcohol dehydrogenase Propanal (EC 1.1.1.1, 1.1.1.2, 1.1.1.202, 1.1.1.21, 1.1.1.51), encoded by SGB_021__k141_20936_3.

Alternate Carbon and Nitrogen source, Dipeptide Metabolism
- 5-Amino-2-oxopentanoate <-> 1-Pyrroline-2-carboxylate + H2O + H+ in the cytosol. 1 Pyrroline 2 carboxylate cyclation, spontaneous (no gene).
- Glycylglycine + H2O -> 2 Glycine in the cytosol. Hydrolysis of glycylycine for uptake, encoded by SGB_021__k141_33326_4.

Pantothenate and CoA biosynthesis
- 2-Dehydropantoate <-> 3-Methyl-2-oxobutanoate + Formaldehyde in the cytosol. 2-dehydropantoate formaldehyde-lyase (3-methyl-2-oxobutanoate-forming) (EC 2.1.2.11, 4.1.2.12), encoded by SGB_021__k141_2835_4.

PHAs Metabolism
- (R)-3-Hydroxyoctanoyl-[acyl-carrier protein] + CoA <-> Acyl carrier protein + (R)-Hydroxyoctanoyl-CoA in the cytosol. 3 Hydroxyacyl ACPCoA Transacylase, no gene assigned.
- 3-Oxooctanoyl-CoA + H+ + NADPH <-> (R)-Hydroxyoctanoyl-CoA + NADP+ in the cytosol. 3R  3 Hydroxyacyl CoANADP oxidoreductase (EC 1.1.1.36), no gene assigned.

Nucleotides and nucleic acids
- Guanosine 3 phosphate + H2O <-> Guanosine + Phosphate in the cytosol. 3  nucleotidase  guanosine 3  phosphate (EC 3.1.3.6), encoded by SGB_021__k141_20350_10.
- ATP + N2-Formyl-N1-(5-phospho-D-ribosyl)glycinamide + L-Glutamine + H2O -> ADP + 2-(Formamido)-N1-(5-phospho-D-ribosyl)acetamidine + L-Glutamate + 2 H+ + Phosphate in the cytosol. Phosphoribosylformylglycinamidine synthase (EC 6.3.5.3), encoded by SGB_021__k141_24060_7.

Aromatic Acid Breakdown
- 4-Hydroxyphenylacetaldehyde + H2O + NAD+ <-> 4-Hydroxyphenylacetate + 2 H+ + NADH in the cytosol. Aldehyde dehydrogenase  4 hydroxyphenylacetaldehyde  NAD (EC 1.2.1.53), encoded by SGB_021__k141_45155_50.

Transport, ABC system
- 5-Oxoproline [periplasm] + ATP [cytosol] + H2O [cytosol] -> 5-Oxoproline [cytosol] + ADP [cytosol] + H+ [cytosol] + Phosphate [cytosol]. L oxoproline transport via ABC system, no gene assigned.

Other Amino Acid Metabolism
- 4 Acetamidobutanoate + H2O -> 4-Aminobutanoate + Acetate in the cytosol. 4 acetamidobutyrate deacetylase (EC 3.5.1.63), no gene assigned.
- Choline + NAD+ -> Betaine aldehyde + H+ + NADH in the cytosol. Choline dehydrogenase (EC 1.1.1.1), encoded by SGB_021__k141_5651_1.

Propanoate metabolism
- ATP + CoA + Propionate (n-C3:0) -> AMP + Propanoyl-CoA + Diphosphate in the cytosol. Acetyl-CoA synthase (propionate) (EC 6.2.1.17), no gene assigned.
- FAD + Propanoyl-CoA <-> FADH2 + Propenoyl-CoA in the cytosol. PPNDH2, no gene assigned.

Alternate Carbon, Butanediol Metabolism
- R Acetoin + CoA + NAD+ -> Acetaldehyde + Acetyl-CoA + H+ + NADH in the cytosol. Acetoin dehydrogenase, encoded by SGB_021__k141_15620_3 and SGB_021__k141_22066_3.

Pyruvate Met
- Acetyl phosphate + H2O -> Acetate + H+ + Phosphate in the cytosol. Acylphosphatase (2) (EC 3.6.1.7), encoded by SGB_021__k141_4002_2.

aminophosphonate metabolism
- 2-Aminoethylphosphonate + Pyruvate -> Phosphonoacetaldehyde + L-Alanine + H+ in the cytosol. 2 aminoethylphosphonate pyruvate transaminase (EC 2.6.1.37), encoded by SGB_021__k141_17778_2.
- Phosphonoacetaldehyde + H2O -> Acetaldehyde + Phosphate in the cytosol. Phosphonoacetaldehyde hydrolase (EC 3.11.1.1), encoded by SGB_021__k141_17778_2.

Thiamine metabolism
- 5-amino-1-(5-phospho-D-ribosyl)imidazole + 2 H+ -> 4-Amino-5-hydroxymethyl-2-methylpyrimidine + Glycolaldehyde + Phosphate in the cytosol. 4 amino 5 hydroxymethyl 2 methylpyrimidine synthetase, encoded by SGB_021__k141_14800_13.

Coenzymes and prosthetic groups
- 5-amino-1-(5-phospho-D-ribosyl)imidazole + H2O -> 4-Amino-5-hydroxymethyl-2-methylpyrimidine + Glycolaldehyde + 0.5 O2 + Phosphate in the cytosol. 4 amino 5 hydroxymethyl 2 methylpyrimidine synthetase, encoded by SGB_021__k141_14800_13 or SGB_021__k141_20931_10 or SGB_021__k141_45018_6.
- Dethiobiotin + 2 Sulfur -> Biotin + Hydrogen sulfide in the cytosol. Biotin synthase (EC 2.8.1.6), encoded by SGB_021__k141_25179_12.

Purine metabolism (De novo)
- 5-amino-1-(5-phospho-D-ribosyl)imidazole + ATP + CO2 + H2O -> 5-amino-1-(5-phospho-D-ribosyl)imidazole-4-carboxylate + ADP + 2 H+ + Phosphate in the cytosol. Phosphoribosylaminoimidazole carboxylase  ATP dependent, encoded by SGB_021__k141_35730_1 and SGB_021__k141_35730_2.
- ATP + Glycine + 5-Phospho-beta-D-ribosylamine <-> ADP + N1-(5-Phospho-D-ribosyl)glycinamide + H+ + Phosphate in the cytosol. Phosphoribosylamine---glycine ligase (EC 6.3.4.13), encoded by SGB_021__k141_49002_3.

Glycerolipid metabolism
- D-Glyceraldehyde + H+ + NADPH <-> Glycerol + NADP+ in the cytosol. Alcohol dehydrogenase  glycerol  NADP (EC 1.1.1.2, 1.1.1.21, 1.1.1.372, 1.1.1.72), encoded by SGB_021__k141_1773_9 or SGB_021__k141_44841_11.
- D-Glyceraldehyde + H2O + NAD+ -> (R)-Glycerate + 2 H+ + NADH in the cytosol. D-Glyceraldehyde dehydrogenase (EC 1.2.1.3), encoded by SGB_021__k141_40548_2.

Methylglyoxal Metabolism
- Dihydroxyacetone phosphate -> Methylglyoxal + Phosphate in the cytosol. Methylglyoxal synthase (EC 4.2.3.3), spontaneous (no gene).
- H+ + Methylglyoxal + NADPH -> Acetol cytosol + NADP+ in the cytosol. Aldose reductase (methylglyoxal) (EC 1.1.1.-), encoded by SGB_021__k141_10811_12 or SGB_021__k141_29932_7 or SGB_021__k141_52122_11 or SGB_021__k141_52734_3.

Ubiquinone Biosynthesis
- 2-Demethylmenaquinone 8 + S-Adenosyl-L-methionine + H+ -> S-Adenosyl-L-homocysteine + Menaquinol 8 in the cytosol. S-adenosylmethione:2-demthylmenaquinone methyltransferase (menaquinone 8), encoded by SGB_021__k141_42656_5.

Sulfur metabolism
- Adenosine 5'-phosphosulfate + Reduced thioredoxin -> AMP + 2 H+ + Sulfite + Oxidized thioredoxin in the cytosol. Adenosine 5'-phosphosulfate reductase; (EC 1.8.4.10), encoded by SGB_021__k141_29097_18 or SGB_021__k141_48107_1 or SGB_021__k141_49883_2.
- 2 H+ [periplasm] + 3 Menaquinol 8 [cytosol] + Sulfite [periplasm] -> 3 H2O [periplasm] + Hydrogen sulfide [periplasm] + 3 Menaquinone 8 [cytosol]. Sulfite reductase (menaquinol) periplasmic, encoded by SGB_021__k141_10811_21 or (SGB_021__k141_10811_20 and SGB_021__k141_10811_21).

Nicotinate and nicotinamide metabolism
- L-Aspartate + NAD+ -> 2 H+ + Iminoaspartate + NADH in the cytosol. L-aspartate oxidase (EC 1.4.1.21), encoded by SGB_021__k141_33368_2.
- H+ + Nicotinate + 5-Phospho-alpha-D-ribose 1-diphosphate <-> Nicotinate D-ribonucleotide + Diphosphate in the cytosol. NAPRTase (rev) (EC 2.4.2.11), no gene assigned.

arsenate detoxification II
- Arsenate + Reduced thioredoxin + 2 H+ -> Arsenite + H2O + Oxidized thioredoxin in the cytosol. Arsenate reductase (thioredoxin) (EC 1.20.4.1, 1.20.4.4), encoded by SGB_021__k141_10811_10.

ROS Detoxification
- 2 Hydrogen peroxide -> 2 H2O + O2 in the cytosol. Catalase (EC 1.11.1.21, 1.11.1.6), encoded by SGB_021__k141_24676_2 or SGB_021__k141_46679_14 or SGB_021__k141_54034_9.
- 2 H+ + 2 Superoxide anion -> Hydrogen peroxide + O2 in the cytosol. Superoxide dismutase (EC 1.15.1.1), encoded by SGB_021__k141_18488_10.

Alternate Carbon and Nitrogen source, Amines and Polyamines Metabolism
- Choline sulfate + H2O -> Choline + H+ + Sulfate in the cytosol. CHOLINE-SULFATASE-RXN (EC 3.1.6.6), encoded by SGB_021__k141_45155_21.

Aromatic Compounds Degradation, Phenylacetyl CoA Catabolom
- 2 Ferricytochrome c C42H52FeN8O6S2 [cytosol] + Reduced pyrroloquinoline-quinone [periplasm] -> 2 Ferrocytochrome c C42H53FeN8O6S2 [cytosol] + Pyrroloquinoline-quinone [periplasm]. Cytochrome c reductase  pqq dependent, no gene assigned.

Energy Metabolism
- 2 Ferrocytochrome C [cytosol] + 4 H+ [cytosol] + 0.5 O2 [cytosol] -> 2 Ferricytochrome c [cytosol] + H2O [cytosol] + 2 H+ [periplasm]. Cytochrome-c oxidase (2 protons translocated) periplasm (EC 1.9.3.1), encoded by SGB_021__k141_11150_5 and SGB_021__k141_11150_6 and SGB_021__k141_2649_17.
- 2 Ferricytochrome c [cytosol] + H+ [cytosol] + Menaquinol 8 [cytosol] -> 2 Ferrocytochrome C [cytosol] + 3 H+ [periplasm] + Menaquinone 8 [cytosol]. Menaquinone cytochrome oxidoreductase (periplasmic) 3 proton translocated / 2e-, encoded by SGB_021__k141_2649_10 and SGB_021__k141_2649_11.

Membrane bioenergetics
- 2 H+ [cytosol] + Menaquinol 7 [cytosol] + 0.5 O2 [cytosol] -> H2O [cytosol] + 2 H+ [extracellular space] + Menaquinone 7 [cytosol]. Menaquinol oxidase  71 protons, encoded by SGB_021__k141_53415_10.
- FMN C17H19N4O9P + H+ + NADPH -> Flavin mononucleotide reduced C17H21N4O9P + NADP+ in the cytosol. FMN reductase  NADPH dependent, no gene assigned.

Alternate Carbon and Nitrogen source, Ectoine Metabolism
- L-2,4-Diaminobutanoate + 2-Oxoglutarate + H+ <-> L-Aspartate 4-semialdehyde + L-Glutamate in the cytosol. DABA aminotransferase, encoded by SGB_021__k141_13123_2.

One carbon pool by folate
- 7,8-Dihydrofolate + H+ + NADH -> NAD+ + 5,6,7,8-Tetrahydrofolate in the cytosol. Dihydrofolate reductase (NAD+) (EC 1.5.1.3), encoded by SGB_021__k141_20368_12.
- S Aminomethyldihydrolipoylprotein CH6NS2X + 5,6,7,8-Tetrahydrofolate -> Dihydrolipolprotein H2S2X + 5,10-Methylenetetrahydrofolate + Ammonium in the cytosol. Glycine cleavage complex (EC 2.1.2.10), encoded by SGB_021__k141_39540_2 or SGB_021__k141_39540_4 or SGB_021__k141_50809_2.

Alternate Carbon, Ascorbate and Aldarate Metabolism
- 2 5 Dioxopentanoate + H2O + NADP+ <-> 2-Oxoglutarate + 2 H+ + NADPH in the cytosol. Ketoglutarate semialdehyde dehydrogenase, encoded by SGB_021__k141_37564_3.

Energy Production and Conversion
- FADH2 + Menaquinone 7 -> FAD + Menaquinol 7 in the cytosol. FADH2 dehydrogenase (menaquinone 7 as acceptor), encoded by SGB_021__k141_50622_6.
- FAD + 2 H+ + Menaquinone 7 + Succinate -> FADH2 + Fumarate + Menaquinol 7 in the cytosol. Succinate dehydrogenase dehydrogenase (menaquinone 8 as acceptor), encoded by SGB_021__k141_20108_20 and SGB_021__k141_20108_21 and SGB_021__k141_20108_22.

Beta oxidation of unsaturated fatty acids
- CoA + FAD + H2O + NAD+ + Octadecenoyl-CoA (n-C18:1CoA) -> Acetyl-CoA + FADH2 + H+ + Hexadecenoyl-CoA (n-C16:1CoA) + NADH in the cytosol. FAD_14, no gene assigned.

Formaldehyde Metabolism
- 2 Formaldehyde + H2O -> Formate + H+ + Methanol in the cytosol. Formaldehyde dismutase, encoded by SGB_021__k141_45222_10.

Methane metabolism
- Formate + NAD+ -> CO2 + NADH in the cytosol. Formate dehydrogenase (EC 1.2.1.2), encoded by SGB_021__k141_31431_11 or SGB_021__k141_40548_2.

Phosphate and sulfur
- Flavin mononucleotide reduced C17H21N4O9P + O2 + Taurine -> Aminoacetaldehyde C2H5NO + FMN C17H19N4O9P + H2O + H+ + Sulfite in the cytosol. FMN dependent monooxygenase  taurine, no gene assigned.
- 3 H2O + Hydrogen sulfide + 3 NADP+ <-> 5 H+ + 3 NADPH + Sulfite in the cytosol. Sulfite reductase  NADPH2 (EC 1.8.1.2), encoded by SGB_021__k141_10506_7 or SGB_021__k141_27401_5.

Cholesterol metabolism
- Farnesyl diphosphate + Isopentenyl diphosphate -> Geranylgeranyl diphosphate + Diphosphate in the cytosol. Farnesyltranstransferase (EC 2.5.1.29), encoded by SGB_021__k141_43676_3 or SGB_021__k141_7637_4.

Glycolysis
- D-Gluconate [periplasm] + Ubiquinone-8 [cytosol] <-> 2-Dehydro-D-gluconate [periplasm] + Ubiquinol-8 [cytosol]. Gluconate 2 dehydrogenase  periplasm, encoded by SGB_021__k141_37908_17.

Galactose metabolism
- Beta D-Galactose -> D-Galactose in the cytosol. Aldose 1-epimerase (galactose) (EC 5.1.3.3), encoded by SGB_021__k141_55030_3.
- Alpha-D-Galactose 1-phosphate + H+ + UTP <-> Diphosphate + UDPgalactose in the cytosol. Galactose 1 phosphate uridylyltransferase (EC 2.7.7.10, 2.7.7.64), encoded by SGB_021__k141_16705_3.

Photorespiration/Glyoxylate Degredation
- Glyoxylate + H+ + NADH + Ammonium -> Glycine + H2O + NAD+ in the cytosol. Gylcine dehydrogenase (deamidating), encoded by SGB_021__k141_43396_6.

Carbohydrate Metabolism
- Alpha D-glucose <-> D-Glucose in the cytosol. Aldose 1-epimerase (EC 5.1.3.3), encoded by SGB_021__k141_55030_3.

Sulfite metabolism
- Mercaptopyruvate + Sulfite -> Pyruvate + Thiosulfate in the cytosol. 3-Mercaptopyruvate:Cyanide Sulfurtransferase, no gene assigned.

Fatty acid elongation
- Acetyl-CoA + 20 H+ + 7 Malonyl CoA + 14 NADPH -> 7 CO2 + 8 CoA + 6 H2O + Hexadecanoate (n-C16:0) + 14 NADP+ in the cytosol. B-ketoacyl synthetase (palmitate, n-C16:0) (EC 2.3.1.41, 2.3.1.85), encoded by (SGB_021__k141_41678_6 and SGB_021__k141_43557_2) or (SGB_021__k141_41678_6 and SGB_021__k141_41678_8 and SGB_021__k141_46679_37) or (SGB_021__k141_23862_7 and SGB_021__k141_31727_8 and SGB_021__k141_41678_6 and SGB_021__k141_41678_8).

Channel-type facilitator
- H+ [extracellular space] + Potassium [cytosol] -> H+ [cytosol] + Potassium [extracellular space]. Potassium transport out via proton antiport, encoded by SGB_021__k141_11041_14 or SGB_021__k141_11041_15 or SGB_021__k141_11041_17 or SGB_021__k141_11041_19.
- Zinc [extracellular space] -> Zinc [cytosol]. Cation Diffusion Facilitator (Cdf) Tcdb:2.A.4.2.3, encoded by SGB_021__k141_5075_9.

Alternate Carbon
- D-Mannose <-> D-Glucose in the cytosol. Manose epimerase, no gene assigned.

Terpenoid backbone biosynthesis
- 2-C-methyl-D-erythritol 2,4-cyclodiphosphate + Reduced ferredoxin + H+ <-> Oxidized ferredoxin + 1-hydroxy-2-methyl-2-(E)-butenyl 4-diphosphate + H2O in the cytosol. MECDPDH4E, encoded by SGB_021__k141_41845_5.

Inositol phosphate metabolism
- D-Glucose 6-phosphate -> 1D-myo-Inositol 1-phosphate in the cytosol. Myo Inositol 1 phosphate synthase (EC 5.5.1.4), no gene assigned.

Lipid Metabolism
- H2O + NAD+ <-> AMP + NMN + 2 H+ in the cytosol. NAD diphosphatase, peroxisomal, encoded by SGB_021__k141_46679_10.

Oxidoreduction of electron transfer metabolites
- 4.5 H+ [cytosol] + NADH [cytosol] + Ubiquinone-8 [cytosol] -> 3.5 H+ [extracellular space] + NAD+ [cytosol] + Ubiquinol-8 [cytosol]. NADH dehydrogenase (ubiquinone-8 & 3.5 protons) (EC 1.6.5.3), encoded by SGB_021__k141_29834_4.

ATP-driven transport
- ATP [cytosol] + H2O [cytosol] + Sodium [extracellular space] -> ADP [cytosol] + H+ [cytosol] + Sodium [cytosol] + Phosphate [cytosol]. NAabc, encoded by SGB_021__k141_57698_6 or SGB_021__k141_57698_7.
- ATP [cytosol] + H2O [cytosol] + Nitrate [extracellular space] -> ADP [cytosol] + H+ [cytosol] + Nitrate [cytosol] + Phosphate [cytosol]. NO3abc, encoded by SGB_021__k141_52993_3 and SGB_021__k141_52993_4.

Other
- H+ + Ammonia <-> Ammonium in the cytosol. Ammomnium proton dissociation, spontaneous (no gene).

Biomass and maintenance functions
- ATP + H2O -> ADP + H+ + Phosphate in the cytosol. Nucleoside-triphosphatase (ATP) (EC 3.6.1.15, 3.6.1.3, 3.6.1.5, 3.6.1.8, 3.6.3.1, 3.6.3.10, 3.6.3.11, 3.6.3.12, 3.6.3.14, 3.6.3.15, 3.6.3.16, 3.6.3.17, 3.6.3.18, 3.6.3.19, 3.6.3.2, 3.6.3.20, 3.6.3.21, 3.6.3.22, 3.6.3.23, 3.6.3.24, 3.6.3.25, 3.6.3.26, 3.6.3.27, 3.6.3.28, 3.6.3.29, 3.6.3.3, 3.6.3.30, 3.6.3.31, 3.6.3.32, 3.6.3.33, 3.6.3.34, 3.6.3.35, 3.6.3.36, 3.6.3.37, 3.6.3.38, 3.6.3.39, 3.6.3.4, 3.6.3.40, 3.6.3.41, 3.6.3.42, 3.6.3.43, 3.6.3.44, 3.6.3.46, 3.6.3.47, 3.6.3.48, 3.6.3.49, 3.6.3.5, 3.6.3.50, 3.6.3.51, 3.6.3.52, 3.6.3.53, 3.6.3.54, 3.6.3.6, 3.6.3.7, 3.6.3.8, 3.6.3.9, 3.6.4.1, 3.6.4.10, 3.6.4.11, 3.6.4.12, 3.6.4.13, 3.6.4.2, 3.6.4.3, 3.6.4.4, 3.6.4.5, 3.6.4.6, 3.6.4.7, 3.6.4.8, 3.6.4.9), encoded by SGB_021__k141_17026_2 or SGB_021__k141_26148_4.
- ATP + H2O -> ADP + H+ + Phosphate in the cytosol. ATP maintenance requirement (EC 3.6.1.15, 3.6.1.3, 3.6.1.5), no gene assigned.

Nitrite metabolism
- Nitrate + Reduced thioredoxin -> H2O + Nitrite + Oxidized thioredoxin in the cytosol. NTRARz, encoded by SGB_021__k141_15625_16.

Lysine degradation
- 2 Oxoadipate + Lipoamide + H+ -> S-Glutaryldihydrolipoamide + CO2 in the cytosol. OGDE1, encoded by SGB_021__k141_2835_11.

D-Arginine and D-ornithine metabolism
- Ornithine -> D-Ornithine in the cytosol. ORNR, no gene assigned.

Gluconeogenesis
- H+ + Lipoamide + Pyruvate -> S-Acetyldihydrolipoamide + CO2 in the cytosol. Pyruvate dehydrogenase (lipoamide) (EC 1.2.4.1), encoded by SGB_021__k141_35556_7.
- S-Acetyldihydrolipoamide + CoA <-> Acetyl-CoA + Dihydrolipoamide in the cytosol. Pyruvate dehydrogenase (dihydrolipoamide) reversible (EC 2.3.1.12, 2.3.1.168), encoded by SGB_021__k141_42463_4.

Pyruvate metabolism/TCA Reactions
- Bicarbonate + Phosphoenolpyruvate -> Oxaloacetate + Phosphate in the cytosol. Phosphoenolpyruvate carboxylase, encoded by SGB_021__k141_40370_5.

Glyoxylate Biosynthesis
- L 1 Pyrroline 3 hydroxy 5 carboxylate + H2O + H+ <-> L 4 Hydroxyglutamate semialdehyde in the cytosol. PHCHGS, no gene assigned.

Phenylalanine metabolism
- FAD + H2O + D-phenylalanine + 2 H+ -> FADH2 + Ammonium + Phenylpyruvate in the cytosol. D Amino acid dehydrogenase  phe D, encoded by SGB_021__k141_52355_10.

Calvin cycle/Pentose phosphate pathway
- D-Fructose 6-phosphate + Phosphate -> Acetyl phosphate + D-Erythrose 4-phosphate + H2O in the cytosol. Phosphoketolase (fructose-6-phosphate utilizing), encoded by SGB_021__k141_15477_2.

Inorganic polyphosphates metabolism
- 47 GDP + Polyphosphate 50 -> 47 GTP + Inorganic triphosphate in the cytosol. Polyphosphate utilization  GDP dependent, encoded by SGB_021__k141_52361_1.
- 47 ATP + Inorganic triphosphate <-> 47 ADP + Polyphosphate 50 in the cytosol. Polyphosphate kinase  PolyP synthesis, encoded by SGB_021__k141_52361_1.

Amino acid metabolism: Proline and Arginine metabolism
- 2-Oxoglutarate + O2 + L-Proline -> Trans 4 Hydroxy L proline + CO2 + Succinate in the cytosol. Prolyl 4-hydroxylase (EC 1.14.11.2), no gene assigned.

Translation
- Alpha-D-Ribose 5-phosphate + Uracil -> H2O + Pseudouridine 5 phosphate in the cytosol. Pseudouridylate synthase, encoded by SGB_021__k141_4020_3 or SGB_021__k141_49426_3 or SGB_021__k141_55961_5.

Pyridoxine Metabolism
- 2 Hydrogen peroxide + Pyridoxamine -> 2 H2O + Ammonium + 0.5 O2 + Pyridoxal in the cytosol. Pyridoxal oxidase (EC 1.4.3.5), encoded by SGB_021__k141_45268_12.

PEP-dependent transporter
- Phosphoenolpyruvate [cytosol] + D-Sorbitol [extracellular space] -> Pyruvate [cytosol] + D-Sorbitol 6-phosphate [cytosol]. D-sorbitol transport via PEP:Pyr PTS, encoded by (SGB_021__k141_31431_5 and SGB_021__k141_31431_6) or (SGB_021__k141_31431_5 and SGB_021__k141_54034_18).

Glycogen and sucrose metabolism
- D-Fructose 6-phosphate + UDPglucose -> H+ + Sucrose 6-phosphate + UDP in the cytosol. Sucrose phosphate synthase (EC 2.4.1.14), encoded by SGB_021__k141_37767_3.
- H2O + Sucrose 6-phosphate -> Phosphate + Sucrose in the cytosol. Sucrose-phosphate phosphatase (EC 3.1.3.24), no gene assigned.

Stickland Reaction
- Glycine betaine + Phosphate + Reduced thioredoxin + H+ -> Acetyl phosphate + H2O + Trimethylamine + Oxidized thioredoxin in the cytosol. SR5, no gene assigned.

Sulfur Cysteine and methionine metabolism
- 6 Reduced ferredoxin + 8 H+ + Sulfite -> 6 Oxidized ferredoxin + 3 H2O + Hydrogen sulfide in the cytosol. Ferredoxin-sulfite reductase (EC 1.8.7.1), encoded by SGB_021__k141_10506_7.

Aminosugar metabolism
- H2O + UDP-N-acetyl-D-glucosamine <-> N-Acetyl-D-mannosamine + H+ + UDP in the cytosol. UDP-N-acetyl-D-glucosamine 2-epimerase (Hydrolysis) (EC 3.2.1.183, 5.1.3.14, 5.1.3.7), encoded by SGB_021__k141_14544_3.
- UDP-N-acetyl-D-glucosamine <-> UDP-N-acetyl-D-galactosamine in the cytosol. UDP-N-acetylglucosamine 4-epimerase (EC 5.1.3.2, 5.1.3.7), encoded by SGB_021__k141_14544_3.

Xylan Metabolism
- H2O + Xylan (8 backbone units, 2 glcur side chain) -> 2 Xylan (4 backbone units, 1 glcur side chain) in the extracellular space. Xylanase (endo-acting) (extracellular), encoded by SGB_021__k141_38218_26.